Aromatic Compounds Degradation, B Ketoadipate pathway in an organism or community that the file does not name
Subsystem of Cola (uditakankananonononono/mega27-02-virtual-cell), a genome-scale metabolic model of an organism or community that the file does not name. It holds 4 reactions and 2 genes.
The model file names no subsystems; reactions are grouped by the subsystem or pathway that their identifiers have in BiGG, VMH, KEGG or MetaCyc, so a group may be only a fragment of its pathway.

1. 3-oxoadipate enol-lactone hydrolase, EC 3.1.1.24
   5-Oxo-4,5-dihydrofuran-2-acetate + H2O => 3-Oxoadipate + H+  (cytosol)
   Genes: Echvi_1589 or Echvi_4304

2. 3-oxoadipate CoA-transferase, EC 2.8.3.6
   3-Oxoadipate + Succinyl-CoA => 3-Oxoadipyl-CoA + Succinate  (cytosol)

3. Protocatechuate 3 4 dioxygenase, EC 1.13.11.3
   3,4-Dihydroxybenzoate + O2 => Cis,cis-Butadiene-1,2,4-tricarboxylate + 2 H+  (cytosol)

4. 3 carboxy cis cis muconate cycloisomerase, EC 5.5.1.2
   Cis,cis-Butadiene-1,2,4-tricarboxylate + H+ => 4-Carboxymuconolactone  (cytosol)

Genes: Echvi_1589, Echvi_4304